Cysteine and methionine metabolism in Streptococcus urinalis
Subsystem of 149016.0 (lanl/friendlyNets), a genome-scale metabolic model of Streptococcus urinalis. It holds 16 reactions and 19 genes.
The model file names no subsystems; reactions are grouped by the subsystem or pathway that their identifiers have in BiGG, VMH, KEGG or MetaCyc, so a group may be only a fragment of its pathway.

- Acetyl-CoA + L-Serine -> CoA + O-Acetyl-L-serine in the cytosol. acetyl-CoA:L-serine O-acetyltransferase (EC 2.3.1.30), encoded by VEF32752.1.
- H2S + O-Acetyl-L-serine -> Acetate + L-Cysteine in the cytosol. O3-acetyl-L-serine:hydrogen-sulfide 2-amino-2-carboxyethyltransferase (EC 2.5.1.47, 2.5.1.65), encoded by VEF31394.1.
- O-Acetyl-L-homoserine + L-Cysteine <-> Acetate + H+ + Cystathionine in the cytosol. O-Acetyl-L-homoserine succinate-lyase (adding cysteine) (EC 2.5.1.48), encoded by VEF32584.1 or VEF32583.1.
- L-Cysteine + O-Acetyl-L-homoserine <-> (2R)-2-azaniumyl-4-{[(2R)-2-azaniumyl-2-carboxylatoethyl]sulfanyl}butanoate + Acetate + H+ in the cytosol. RXN-721, encoded by VEF32584.1 or VEF32583.1.
- L-Cysteine + O-Succinyl-L-homoserine <-> Succinate + H+ + (2R)-2-azaniumyl-4-{[(2R)-2-azaniumyl-2-carboxylatoethyl]sulfanyl}butanoate in the cytosol. O-Succinyl-L-homoserine succinate-lyase (adding cysteine) (EC 2.5.1.48, 4.2.99.9), encoded by VEF32584.1 or VEF32583.1.
- 2-Oxoglutarate + L-Cysteine <-> Mercaptopyruvate + L-Glutamate in the cytosol. L-Cysteine:2-oxoglutarate aminotransferase (EC 2.6.1.1, 2.6.1.3), encoded by VEF31638.1 or VEF32582.1 or VEF32694.1.
- 4-methylthio 2-oxobutyrate + L-Glutamate <-> 2-Oxoglutarate + L-Methionine in the cytosol. 2-keto-4-methylthiobutyrate transamination (EC 2.6.1.5, 2.6.1.57), encoded by VEF31537.1.
- Homocysteine + 5-Methyltetrahydropteroyltri-L-glutamate <-> L-Methionine + Tetrahydropteroyltri-L-glutamate in the cytosol. 5-Methyltetrahydropteroyltri-L-glutamate:L-homocysteine S-methyltransferase (EC 2.1.1.14), encoded by VEF31806.1 or VEF31807.1.
- H2O + ATP + L-Methionine -> Phosphate + PPi + S-Adenosyl-L-methionine + H+ in the cytosol. ATP:L-methionine S-adenosyltransferase (EC 2.5.1.6), encoded by VEF32448.1 or VEF31595.1 or VEF31555.1.
- H2O + L-Methionine + trdox <-> L-Methionine S-oxide + trdrd in the cytosol. L-methionine:oxidized-thioredoxin S-oxidoreductase (EC 1.8.4.13, 1.8.4.14), encoded by VEF31642.1 or VEF32531.1 or VEF31551.1.
- 5-Methylthioadenosine + H2O <-> Adenine + 5-Methylthio-D-ribose in the cytosol. Methylthioadenosine methylthioribohydrolase (EC 3.2.2.16, 3.2.2.9), encoded by VEF32544.1 and VEF32544.1.
- H2O + S-Adenosyl-homocysteine <-> Adenine + S-Ribosylhomocysteine in the cytosol. S-Adenosyl-L-homocysteine homocysteinylribohydrolase (EC 3.2.2.9), encoded by VEF32544.1.
- Succinyl-CoA + L-Homoserine -> CoA + O-Succinyl-L-homoserine in the cytosol. Succinyl-CoA:L-homoserine O-succinyltransferase (EC 2.3.1.46), encoded by VEF32277.1 or VEF32276.1.
- O-Succinyl-L-homoserine + H2S -> Succinate + Homocysteine in the cytosol. O4-succinyl-L-homoserine:hydrogen sulfide S-(3-amino-3-carboxypropyl)transferase (EC 2.5.1.-, 2.5.1.48), encoded by VEF32584.1 or VEF32583.1.
- H2O + O-Succinyl-L-homoserine -> NH3 + Succinate + H+ + 2-Oxobutyrate in the cytosol. O-Succinyl-L-homoserine succinate-lyase (deaminating; 2-oxobutanoate-forming) (EC 2.5.1.48, 4.3.1.-), encoded by VEF32584.1 or VEF32583.1.
- H2O + S-Adenosyl-homocysteine -> Homocysteine + Adenosine in the cytosol. S-Adenosyl-L-homocysteine hydrolase (EC 3.3.1.1), no gene assigned.

Genes: VEF32752.1, VEF32544.1, VEF31394.1, VEF32584.1, VEF32583.1, VEF31806.1, VEF31807.1, VEF32448.1, VEF31595.1, VEF31555.1, VEF31638.1, VEF32582.1, VEF32694.1, VEF31642.1, VEF32531.1, VEF31551.1, VEF31537.1, VEF32277.1, VEF32276.1